AGORA2 Campylobacter coli LMG 23336: Vitamin B6 metabolism
Organism: Campylobacter coli LMG 23336
13 reactions and 12 genes.

1. Erythrose 4-phosphate dehydrogenase, EC 1.2.1.72
   D-Erythrose 4-phosphate + Water + Nicotinamide adenine dinucleotide ⇌ 4-Phospho-D-erythronate + 2 proton + Nicotinamide adenine dinucleotide - reduced  (cytosol)
   Genes: 887303.3.226.peg
   MetaNetX MNXR1822

2. Erythronate 4-phosphate (4per) dehydrogenase, EC 1.1.1.290
   4-Phospho-D-erythronate + Nicotinamide adenine dinucleotide ⇌ proton + Nicotinamide adenine dinucleotide - reduced + 2-Oxo-3-hydroxy-4-phosphobutanoate  (cytosol)
   Genes: 887303.3.457_4.peg
   MetaNetX MNXR4160

3. O-Phospho-4-hydroxy-L-threonine:2-oxoglutarate aminotransferase, EC 2.6.1.52
   L-glutamate + 2-Oxo-3-hydroxy-4-phosphobutanoate ⇌ 2-Oxoglutarate + O-Phospho-4-hydroxy-L-threonine  (cytosol)
   Genes: 887303.3.95.peg
   MetaNetX MNXR32039

4. 4-Hydroxy-L-threonine synthase, EC 4.2.3.1
   Water + O-Phospho-4-hydroxy-L-threonine → 4-Hydroxy-L-threonine + hydrogenphosphate  (cytosol)
   Genes: WP_002776726.1 or CCO76_RS04125
   MetaNetX MNXR239

5. NAD-dependent threonine 4-phosphate dehydrogenase, EC 1.1.1.262
   Nicotinamide adenine dinucleotide + O-Phospho-4-hydroxy-L-threonine ⇌ 2-Amino-3-oxo-4-phosphonooxybutyrate + proton + Nicotinamide adenine dinucleotide - reduced  (cytosol)
   Genes: 887303.3.951_6.peg
   MetaNetX MNXR85368

6. 4-hydroxythreonine-4-phosphate dehydrogenase, EC 1.1.1.262
   2-Amino-3-oxo-4-phosphonooxybutyrate + proton → 3-Amino-2-oxopropyl phosphate + Carbon dioxide  (cytosol)
   Genes: CCO76_RS03805 or pdxA [WP_002777479.1]
   MetaNetX MNXR85587

7. pyridoxine 5-phosphate synthase, EC 2.6.99.2
   3-Amino-2-oxopropyl phosphate + 1-deoxy-D-xylulose 5-phosphate → 2 Water + proton + Pyridoxine 5-phosphate + hydrogenphosphate  (cytosol)
   Genes: 887303.3.950.peg
   MetaNetX MNXR8716

8. pyridoxine 5-phosphate oxidase (anaerboic, EC 1.4.3.5
   Nicotinamide adenine dinucleotide + Pyridoxine 5-phosphate → proton + Nicotinamide adenine dinucleotide - reduced + Pyridoxal 5-phosphate  (cytosol)

9. 4-(phosphonooxy)threonine:NAD oxidoreductase
   Nicotinamide adenine dinucleotide + O-Phospho-4-hydroxy-L-threonine ⇌ 3-Amino-2-oxopropyl phosphate + Carbon dioxide + Nicotinamide adenine dinucleotide - reduced  (cytosol)
   Genes: CCO76_RS03805 or pdxA [WP_002777479.1]

10. Pyridoxamine Kinase, EC 2.7.1.35
   ATP + Pyridoxamine → ADP + proton + Pyridoxamine 5-phosphate  (cytosol)
   Genes: WP_002796973.1 or CCO76_RS02195
   Rhea 25107; KEGG R02493; MetaNetX MNXR103357

11. Pyridoxamine 5-Phosphate Oxidase, EC 1.4.3.5
   Water + O2 + Pyridoxamine 5-phosphate → Hydrogen peroxide + Ammonium + Pyridoxal 5-phosphate  (cytosol)
   Genes: FOC43_RS05270 [WP_002778435.1]
   MetaNetX MNXR84084

12. Pyridoxal Kinase, EC 2.7.1.35
   ATP + Pyridoxal → ADP + proton + Pyridoxal 5-phosphate  (cytosol)
   Genes: WP_002796973.1 or CCO76_RS02195
   Rhea 10227; KEGG R00174; MetaNetX MNXR103361

13. Pyridoxine Kinase, EC 2.7.1.35
   ATP + Pyridoxine → ADP + proton + Pyridoxine 5-phosphate  (cytosol)
   Genes: WP_002796973.1 or CCO76_RS02195
   Rhea 25111; KEGG R01909; MetaNetX MNXR103362